Organism: Aeromonas caviae Ae398
Category: Metabolite Pathway / Metabolic
Propagated by homology from SMP0001906

Summary
The pathway can start in various spots. First step in this case starts with NADH interacting with a menaquinone oxidoreductase resulting in the release of a NADH and a hydrogen Ion, at the same time in the inner membrane a menaquinone interacts with 2 electrons and 2 hydrogen ions thus releasing a menaquinol. This allows for 4 hydrogen ions to be transferred from the cytosol to the periplasmic space. The menaquinol then interacts with a dimethyl sulfoxide reductase resulting in the release of 2 hydrogen ion and 2 electrons. At the same time dimethyl sulfoxide and 2 hydrogen ions interact with the enzyme resulting in the release of a dimethyl sulfide and a water molecule, this reaction happening in the periplasmic space. The second set of reactions starts with a hydrogen interacting with a menaquinone oxidoreductase resulting in the release of two electrons being released into the inner membrane which then react with with 2 hydrogen ion and a menaquinone to produce a menaquinol. This menaquinol then reacts with a trimethylamine N-oxide reductase following the same steps as mentioned before. The third set of reactions starts with with formate interacting with a formate dehydrogenase-O resulting in a release of carbon dioxide and a hydrogen ion, this releases 2 electrons that interact with a menaquinone and two hydrogen ions. This releases a menaquinol which then reacts with a trimethylamine N-oxide reductase following the same steps as mentioned before

Pathway: Dimethyl Sulfoxide Electron Transfer (SMP0465771)